1408283.5 (emmamglass/PATHGENN), a genome-scale metabolic model of Clostridium botulinum CDC_1436: subsystems with one or two reactions
The model file names no subsystems; reactions are grouped by the subsystem or pathway that their identifiers have in BiGG, VMH, KEGG or MetaCyc, so a group may be only a fragment of its pathway.
Identifiers like cbi:CLJ_B2147 are KEGG genes, often of other species, which seem to stand in for this genome's matching genes.

molybdenum cofactor biosynthesis
- Molybdopterin + ATP <=> 5'-O-{[({[(5aR,8R,9aR)-2-amino-4-oxo-6-sulfanyl-7-sulfido-3,5,5a,8,9a,10-hexahydro-4H-pyrano[3,2-g]pteridin-8-yl]methoxy}phosphinato)oxy]phosphinato}adenosine + PPi in the cytosol. ATP:molybdopterin adenylyltransferase (EC 2.7.7.75), encoded by cbi:CLJ_B2147 or psub:Pelsub_P1356.
- Molybdate + 5'-O-{[({[(5aR,8R,9aR)-2-amino-4-oxo-6-sulfanyl-7-sulfido-3,5,5a,8,9a,10-hexahydro-4H-pyrano[3,2-g]pteridin-8-yl]methoxy}phosphinato)oxy]phosphinato}adenosine + H+ <=> Mo-molybdopterin + AMP + H2O in the cytosol. Adenylyl-Molybdopterin:Molybdate Molybdate Transferase (Amp-Forming) (EC 2.10.1.1), encoded by iva:Isova_2221 or stha:NCTC11429_03977 or fpl:Ferp_1948 or cbi:CLJ_B2146 or sfu:Sfum_0615 or aai:AARI_04680.

Carotenoid biosynthesis
- Lycopene => gamma-Carotene in the cytosol. Lycopene Beta-Cyclase (EC 5.5.1.19), encoded by ava:Ava_4521.

Biosynthesis of unsaturated fatty acids
- 3-Oxostearoyl-CoA + NADPH + H+ <=> 3-Hydroxystearoyl-CoA + NADP in the cytosol. rxn07573 (EC 1.1.1.-), encoded by hdi:HDIA_4211 or vig:BKP57_14720 or cbi:CLJ_B3929 or dwd:DSCW_59070 or cbi:CLJ_B0579 or ftr:NE061598_06615.

Phenylpropanoid biosynthesis
- 5-Hydroxyferuloyl-CoA + S-Adenosyl-L-methionine <=> Sinapoyl-CoA + S-Adenosyl-homocysteine + H+ in the cytosol. S-Adenosyl-L-Methionine:Caffeoyl-Coa 3-O-Methyltransferase (EC 2.1.1.104), encoded by bce:BC4378.
- beta-D-Glucosyl-2-coumarinate + H2O <=> 2-Coumarinate + beta-D-Glucose in the cytosol. Beta-D-Glucosyl-2-Coumarinate Glucohydrolase (EC 3.2.1.21), encoded by noa:BKM31_32915.

N-Glycan biosynthesis
- GDP-mannose + Dolichyl phosphate + H+ <=> Dolichyl phosphate D-mannose + GDP in the cytosol. GDPmannose:dolichyl-phosphate O-beta-D-mannosyltransferase (EC 2.4.1.83), encoded by cma:Cmaq_0619.

Polyketide sugar unit biosynthesis
- dTDP-4-amino-4,6-dideoxy-D-glucose + 2-Oxoglutarate <=> dTDP-4-oxo-6-deoxy-D-glucose + L-Glutamate in the cytosol. dTDP-4-amino-4,6-dideoxy-D-glucose:2-oxoglutarate aminotransferase (EC 2.6.1.33), encoded by esh:C1N69_14925.
- dTDP-3-oxo-4,6-dideoxy-D-glucose + L-Glutamate <=> dTDP-3-amino-3,4,6-trideoxy-D-glucose + 2-Oxoglutarate in the cytosol. Dtdp-3-Amino-3,4,6-Trideoxy-D-Glucose:2-Oxoglutarate Aminotransferase (EC 2.6.1.-), encoded by gbm:Gbem_3307.

Butirosin and neomycin biosynthesis
- NADPH + FMN + H+ <=> FMNH2 + NADP in the cytosol. FMN reductase (EC 1.5.1.-, 1.5.1.29, 1.5.1.38), encoded by ash:AL1_21940 or nid:NPIRD3C_1535 or niw:Nisw_01265 or apak:AP3564_02730 or miv:C4E04_06955 or plen:EIM92_01325.
- NAD + FMNH2 <=> NADH + FMN + H+ in the cytosol. FMNH2:NAD+ oxidoreductase (EC 1.5.1.-, 1.5.1.29, 1.5.1.39), encoded by nid:NPIRD3C_1535 or niw:Nisw_01265.

Aminoacyl-tRNA biosynthesis
- L-Glutamine + Glu-tRNA(Gln) + H2O + ATP <=> Gln-tRNA(Gln) + ADP + Phosphate + L-Glutamate + H+ in the cytosol. Glu-Trna(Gln):L-Glutamine Amido-Ligase(Adp-Forming) (EC 6.3.5.7), encoded by ert:EUR_22340 or cby:CLM_3701 or cbi:CLJ_B3547 or cbi:CLJ_B3546 or ere:EUBREC_1168.
- Asn-tRNA(Asn) + ADP + Phosphate + L-Glutamate + 2 H+ <=> Asp-tRNA(Asn) + H2O + ATP + L-Glutamine in the cytosol. Asp-tRNA(Asn):L-glutamine amido-ligase (ADP-forming) (EC 6.3.5.6), encoded by ert:EUR_22340 or cby:CLM_3701 or cbi:CLJ_B3547 or cbi:CLJ_B3546 or ere:EUBREC_1168.

glycerol degradation V
- Phosphoenolpyruvate + Glycerone => Pyruvate + Glycerone-phosphate in the cytosol. Phosphoenolpyruvate:glycerone phosphotransferase (EC 2.7.1.121), encoded by cbv:U729_2236 or eav:EH197_05800 or leif:HF024_11430 or oan:Oant_4071 or alf:CFBP5473_16445 or hals:D7D81_01165.

Naphthalene degradation
- (2-Naphthyl)methanol + NAD <=> 2-Naphthaldehyde + NADH + H+ in the cytosol. Alcohol:Nad+ Oxidoreductase (EC 1.1.1.1), encoded by tex:Teth514_0627 or cbi:CLJ_B0401 or mta:Moth_1911 or dsa:Desal_0467.
- 1-Naphthalenemethanol + NAD <=> 1-Naphthaldehyde + NADH + H+ in the cytosol. 1-Hydroxymethylnaphthalene:Nad+ Oxidoreductase (EC 1.1.1.1), encoded by tex:Teth514_0627 or cbi:CLJ_B0401 or mta:Moth_1911 or dsa:Desal_0467.

superpathway of seleno-compound metabolism
- O-Acetyl-L-serine + Selenide <=> Acetate + Selenocysteine in the cytosol. O3-Acetyl-L-serine acetate-lyase (adding hydrogen sulfide) (EC 2.5.1.47), encoded by cbi:CLJ_B0253 or cbi:CLJ_B0790 or cbi:CLJ_B1220 or pfla:Pflav_073950.

Fatty acid elongation
- Palmitoyl-CoA + H2O => Palmitate + CoA + H+ in the cytosol. Palmitoyl-Coa Deacylase (EC 3.1.2.2, 3.1.2.22), encoded by acy:Anacy_0853 or non:NOS3756_20210.
- Acetyl-CoA + Butyryl-CoA <=> 3-Oxohexanoyl-CoA + CoA in the cytosol. Acetyl-Coa C-Acyltransferase, Putative / 3-Ketoacyl-Coa Thiolase, Putative (EC 2.3.1.16, 2.3.1.9), encoded by cbi:CLJ_B3472.

acetyl-CoA fermentation to butanoate II
- 3-Hydroxybutanoyl-CoA + NADP <=> Acetoacetyl-CoA + NADPH + H+ in the cytosol. (S)-3-Hydroxybutanoyl-CoA:NADP+ oxidoreductase (EC 1.1.1.157, 1.1.1.36), encoded by cbi:CLJ_B3473.

fatty acid beta-oxidation II (peroxisome)
- Hexanoyl-CoA + O2 => (2E)-Hexenoyl-CoA + H2O2 in the cytosol. Acyl-Coa Oxidase (EC 1.3.3.6), encoded by ctc:CTC_01387 or fnu:FN1424 or cazo:G3A45_00360 or cbi:CLJ_B3471.

pyruvate fermentation to acetate and lactate I
- NAD + CoA + Pyruvate <=> NADH + CO2 + Acetyl-CoA in the cytosol. Pyruvate Dehydrogenase (EC 1.2.1.-, 1.2.1.M10, 1.2.4.1), encoded by dor:Desor_4331 or lsz:JCM16776_1646 or cbi:CLJ_B0772 or cbi:CLJ_B1742 or cbi:CLJ_B1743 or leo:AMK43_02720.

enterobacterial common antigen biosynthesis
- UDP-N-acetylglucosamine + Undecaprenylphosphate <=> Undecaprenyl diphospho N-acetyl-glucosamine + UMP in the cytosol. Udp-N-Acetyl-D-Glucosamine:Undecaprenyl-Phosphate N-Acetyl-D-Glucosamine Phosphotransferase (EC 2.7.8.33), encoded by bun:Bun01g_12450 or cbl:CLK_3322.

Biosynthesis of vancomycin group antibiotics
- Pyridoxamine phosphate + dTDP 1-ester with (6R)-5,6-dihydro-4-hydroxy-6-methyl-5-oxo-2H-pyran <=> Pyridoxal phosphate + dTDP-3-amino-2,3,6-trideoxy-D-threo-hexopyranos-4-ulose in the cytosol. rxn04480, encoded by gbm:Gbem_3307.
- (S)-4-Hydroxymandelate + FMN <=> 4-Hydroxybenzoylformate + FMNH2 in the cytosol. rxn04482, encoded by csq:CSCA_4771.

Biosynthesis of ansamycins
- Aminofructose 6-phosphate + ribose-5-phosphate <=> Iminoerythrose 4-phosphate + Sedoheptulose7-phosphate in the cytosol. 1-deoxy-1-imino-D-erythrose 4-phosphate synthase (EC 2.2.1.1), encoded by cbi:CLJ_B3697 or cby:CLM_3857 or apv:Apar_0129.

Carbon fixation in photosynthetic organisms
- D-fructose-6-phosphate + Glyceraldehyde3-phosphate <=> D-Xylulose5-phosphate + D-Erythrose4-phosphate in the cytosol. Transketolase, Putative (EC 2.2.1.1), encoded by cbi:CLJ_B3697 or cby:CLM_3857 or apv:Apar_0129.
- Glycerone-phosphate + D-Erythrose4-phosphate <=> Sedoheptulose 1,7-bisphosphate in the cytosol. Sedoheptulose 1,7-Bisphosphate D-Glyceraldehyde-3-Phosphate-Lyase (EC 4.1.2.-, 4.1.2.13), encoded by cbi:CLJ_B0240.

trehalose degradation I (low osmolarity)
- H2O + Trehalose 6-phosphate <=> beta-D-Glucose + beta-D-Glucose 6-phosphate in the cytosol. R06113 (EC 3.2.1.122, 3.2.1.93), encoded by cbi:CLJ_B0332 or cbi:CLJ_B0321 or cbi:CLJ_B0343 or cbi:CLJ_B2193.

Fluorobenzoate degradation
- 5-Fluoromuconolactone + H2O <=> F- + 2 H+ + Maleylacetate in the cytosol. 5-fluoromuconolactone lactonohydrolase (EC 3.1.1.45), encoded by llu:AKJ09_01258.
- 4-Fluoromuconolactone + H2O <=> 2 H+ + F- + Maleylacetate in the cytosol. 4-fluoromuconolactone lactonohydrolase (EC 3.1.1.45), encoded by llu:AKJ09_01258.

Styrene degradation
- Acrylamide + H2O => Acrylate + NH3 in the cytosol. Acrylamidase (EC 3.5.1.4), encoded by lagg:B0E33_10030.

cyanate degradation
- H+ + H2CO3 <=> H2O + CO2 in the cytosol. Carbonic acid hydro-lyase (EC 4.2.1.1), encoded by cbi:CLJ_B1585 or alg:AQULUS_11450 or aza:AZKH_0511.

Ether lipid metabolism
- Plasmenylethanolamine + H2O <=> Aminoethanol + 2-Acyl-1-(1-alkenyl)-sn-glycero-3-phosphate + H+ in the cytosol. R07385 (EC 3.1.4.4), encoded by nwr:E3U44_14995 or nwa:Nwat_1713 or tee:Tel_01060.
- H2O + Plasmenylethanolamine <=> 1-Alkenyl-2-acylglycerol + H+ + Phosphoethanolamine in the cytosol. Plasmenylethanolamine ethanolamine phosphohydrolase (EC 3.1.4.3), encoded by cbi:CLJ_B2864 or cbk:CLL_A2118.

Biosynthesis of type II polyketide products
- (1R,2R,4S)-2-ethyl-2,7-dihydroxy-1-(methoxycarbonyl)-6,11-dioxo-4-{[2,3,6-trideoxy-4-O-{2,6-dideoxy-4-O-[(2S,5S,6S)-5-hydroxy-6-methyltetrahydro-2H-pyran-2-yl]-alpha-L-lyxo-hexopyranosyl}-3-(dimethylammonio)-alpha-L-lyxo-hexopyranosyl]oxy}-1,2,3,4,6,11-hexahydrotetracen-5-olate + O2 => (1R,2R,4S)-2-ethyl-2,7-dihydroxy-1-(methoxycarbonyl)-6,11-dioxo-4-{[2,3,6-trideoxy-4-O-{2,6-dideoxy-4-O-[(2R,6S)-6-methyl-5-oxotetrahydro-2H-pyran-2-yl]-alpha-L-lyxo-hexopyranosyl}-3-(dimethylammonio)-alpha-L-lyxo-hexopyranosyl]oxy}-1,2,3,4,6,11-hexahydrotetracen-5-olate + H2O2 in the cytosol. aclacinomycin N:oxygen oxidoreductase (EC 1.1.3.-, 1.1.3.45), encoded by ag:ABI15166.
- O2 + (1R,2R,4S)-2-ethyl-2,7-dihydroxy-1-(methoxycarbonyl)-6,11-dioxo-4-{[2,3,6-trideoxy-4-O-{2,6-dideoxy-4-O-[(2R,6S)-6-methyl-5-oxotetrahydro-2H-pyran-2-yl]-alpha-L-lyxo-hexopyranosyl}-3-(dimethylammonio)-alpha-L-lyxo-hexopyranosyl]oxy}-1,2,3,4,6,11-hexahydrotetracen-5-olate => (1R,2R,4S)-2-ethyl-2,7-dihydroxy-1-(methoxycarbonyl)-6,11-dioxo-4-{[2,3,6-trideoxy-4-O-{2,6-dideoxy-4-O-[(2R,6S)-6-methyl-5-oxo-5,6-dihydro-2H-pyran-2-yl]-alpha-L-lyxo-hexopyranosyl}-3-(dimethylazaniumyl)-alpha-L-lyxo-hexopyranosyl]oxy}-1,2,3,4,6,11-hexahydrotetracen-5-olate + H2O2 in the cytosol. aclacinomycin A:oxygen oxidoreductase (EC 1.3.3.-, 1.3.3.14), encoded by ag:ABI15166.

D-Arginine and D-ornithine metabolism
- Ornithine <=> D-Ornithine in the cytosol. Ornithine Racemase (EC 5.1.1.10, 5.1.1.12, 5.1.1.9), encoded by cbi:CLJ_B2179 or cbi:CLJ_B2206.

Lysine degradation
- Acetoacetate + Butyryl-CoA <=> Butyrate + Acetoacetyl-CoA in the cytosol. Butanoyl-CoA:acetoacetate CoA-transferase (EC 2.8.3.9), encoded by cbb:CLD_1722 or cby:CLM_3218.
- L-Lysine + H+ => CO2 + Cadaverine in the cytosol. Lysine Decarboxylase (EC 4.1.1.18), encoded by tte:TTE0093.

Tropane, piperidine and pyridine alkaloid biosynthesis
- (E)-Cinnamoyl-CoA + PLCT <=> (R)-Phenyllactyl-CoA + H+ + (E)-Cinnamate in the cytosol. (E)-cinnamoyl-CoA:(R)-phenyllactate CoA-transferase (EC 2.8.3.17), encoded by cbi:CLJ_B3572 or cby:CLM_3725.

Retinol metabolism
- Retinol + NAD <=> Retinal + NADH + H+ in the cytosol. Retinol Dehydrogenase (EC 1.1.1.1, 1.1.1.105), encoded by mta:Moth_1911.

superpathway of cytosolic glycolysis (plants), pyruvate dehydrogenase and TCA cycle
- NAD + CoA + 2-Oxoglutarate <=> NADH + CO2 + Succinyl-CoA in the cytosol. 2-Oxoglutarate dehydrogenase complex (EC 1.2.1.M9, 1.2.4.2, 1.8.1.4), encoded by cbi:CLJ_B0772 or cbi:CLJ_B1743.

Caprolactam degradation
- 2-Oxepanone + H2O => 6-Hydroxyhexanoate + H+ in the cytosol. epsilon-Caprolactone lactonohydrolase (EC 3.1.1.-, 3.1.1.17), encoded by lmoi:VV02_16325 or lmoi:VV02_08280.
- N-Cyclohexylformamide + H+ <=> Cyclohexyl isocyanide + H2O in the cytosol. N-cyclohexylformamide hydro-lyase (EC 4.2.1.103), encoded by gur:Gura_3530 or pcx:LPB68_19075.

S-methyl-5'-thioadenosine degradation III
- H2O + H+ + 5-Methylthioadenosine <=> 5'-Deoxy-5'-methylthioinosine + NH3 in the cytosol. S-Methyl-5'-Thioadenosine Amidohydrolase (EC 3.5.4.31), encoded by cba:CLB_2126 or barc:AOA65_0527.

Glycosphingolipid biosynthesis - ganglio series
- GM2 + H2O <=> N-Acetyl-beta-D-galactosamine + GM3 in the cytosol. N-Acetyl-D-galactosaminyl-(N-acetylneuraminyl)-D-galactosyl-D- glucosylceramide N-acetylhexosaminohydrolase (EC 3.2.1.52), encoded by ark:D6B99_12610.

Cyanoamino acid metabolism
- H2O + (R)-Prunasin <=> Mandelonitrile + ALPHA-D-GLUCOSE in the cytosol. (R)-Prunasin beta-D-glucohydrolase (EC 3.2.1.118), encoded by noa:BKM31_32915.
- (R)-Prunasin + ALPHA-D-GLUCOSE <=> (R)-Amygdalin + H2O in the cytosol. amygdalin beta-glucosidase (EC 3.2.1.117), encoded by noa:BKM31_32915.

Synthesis and degradation of ketone bodies
- H2O + Acetyl-CoA + Acetoacetyl-CoA => HMG-CoA + CoA + H+ in the cytosol. Hydroxymethylglutaryl Coa Synthase, Mitochondrial (EC 2.3.3.10, 4.1.3.5), encoded by sai:Saci_1362.

Isoflavonoid biosynthesis
- Vestitone + NADP <=> 2'-Hydroformononetin + NADPH + 2 H+ in the cytosol. 2',7-dihydroxy-4',5'-methylenedioxyisoflavone reductase (EC 1.3.1.45), encoded by kbs:EPA93_09320.

beta-alanine biosynthesis II
- ATP + CoA + Propionate => PPi + AMP + H+ + Propionyl-CoA in the cytosol. Propionate--Coa Ligase (EC 6.2.1.1, 6.2.1.17), encoded by rch:RUM_09930.

Steroid hormone biosynthesis
- Estrone 3-sulfate + H2O => Estrone + Sulfate + H+ in the cytosol. Estrone 3-sulfate sulfohydrolase (EC 3.1.6.1, 3.1.6.2), encoded by vir:X953_15095.

superpathway of (Kdo)2-lipid A biosynthesis
- D-Ribulose5-phosphate <=> D-Arabinose5-phosphate in the cytosol. D-Arabinose-5-Phosphate Aldose-Ketose-Isomerase (EC 5.3.1.13), encoded by eav:EH197_22770.

iron reduction and absorption
- 2 Fe2+ [extracellular] => 2 Fe2+ [cytosol]. RXN-9458.ce, no gene assigned.

vanillin biosynthesis I
- 4-Coumarate + H2O => Acetate + p-Hydroxybenzaldehyde in the cytosol. RXN-8871 (EC 3.5.1.-), no gene assigned.

rubber biosynthesis
- Isopentenyldiphosphate + Farnesyldiphosphate => trans,trans,cis-Geranylgeranyl diphosphate + PPi + H+ in the cytosol. Farnesyl Diphosphate:Isopentenyl Diphosphate Farnesyl Cistransferase (EC 2.5.1.-), no gene assigned.

poly(ribitol phosphate) wall teichoic acid biosynthesis I (B. subtilis)
- Undecaprenyl diphospho N-acetyl-glucosamine + UDP-N-acetyl-D-mannosamine => N-Acetyl-beta-D-mannosaminyl-1,4-N-acetyl-D- glucosaminyldiphosphoundecaprenol + UDP in the cytosol. Udp-N-Acetyl-D-Mannosamine:N-Acetyl-Beta-D-Glucosaminyldiphosphoundecaprenol Beta-1,4-N-Acetylmannosaminyltransferase (EC 2.4.1.187), no gene assigned.

L-lysine biosynthesis I
- Pyruvate + L-Aspartate4-semialdehyde => Dihydrodipicolinate + 2 H2O + H+ in the cytosol. L-Aspartate-4-Semialdehyde Hydro-Lyase (Adding Pyruvate And Cyclizing) (EC 4.2.1.52), no gene assigned.

C4 photosynthetic carbon assimilation cycle, NAD-ME type
- L-Alanine [extracellular] => L-Alanine [cytosol]. L-alanine transport via diffusion (extracellular to periplasm), no gene assigned.
- L-Aspartate [extracellular] => L-Aspartate [cytosol]. L-aspartate transport via diffusion (extracellular to periplasm), no gene assigned.